Lipoic acid metabolism in Homo sapiens
Subsystem of model (SysBioChalmers/EnzymeConstrained_humanModels), a genome-scale metabolic model of Homo sapiens. It holds 6 reactions and 3 genes.

reaction | equation | compartment | EC | gene rule | PMID
HMR_6398 | ATP + lipoic acid → lipoyl-AMP + PPi | cytosol | 2.7.7.63 | LIPT1 | 10103005
HMR_6399 | apoA1 + lipoyl-AMP → [protein]-N6-(lipoyl)lysine + AMP | cytosol | 2.7.7.63 | LIPT1 | -
HMR_6400 | 2 H+ + octanoyl-[ACP] + 2 PAPS + 2 SAM → 2 5-deoxyadenosine + lipoyl-[ACP] + 2 methionine + 2 PAP | cytosol | 2.8.1.8, 2.3.1.181 | LIAS or LIPT2 | -
HMR_6401 | apoA1 + lipoyl-[ACP] → [ACP] + [protein]-N6-(lipoyl)lysine | cytosol | 2.3.1.181 | LIPT2 | -
HMR_6402 | apoA1 + octanoyl-[ACP] → [ACP] + [protein]-N6-(octanoyl)lysine | cytosol | 2.3.1.181 | LIPT2 | -
HMR_6403 | [protein]-N6-(octanoyl)lysine + 2 H+ + 2 PAPS + 2 SAM → [protein]-N6-(lipoyl)lysine + 2 5-deoxyadenosine + 2 methionine + 2 PAP | cytosol | 2.8.1.8 | LIAS | -

Genes: LIPT1, LIAS, LIPT2